Novobiocin biosynthesis - Pandoraea sp. XJJ-1
KEGG pathway panx00401
Organism: Pandoraea sp. XJJ-1 (Prokaryotes > Bacteria > Betaproteobacteria > Pandoraea)
Projected from a reference pathway through KEGG orthologs, so not all of it need apply to this organism.
Only part of this genome's gene assignments is listed here.
Class: Metabolism > Biosynthesis of other secondary metabolites

## Reactions
- L-Tyrosine <=> 3-(4-Hydroxyphenyl)pyruvate. L-Tyrosine + 2-Oxoglutarate <=> 3-(4-Hydroxyphenyl)pyruvate + L-Glutamate (R00734, EC 2.6.1.9). Catalysed by histidinol-phosphate aminotransferase: hisC (OYT13_08785), hisC (OYT13_22840).
